A KEGG organism pathway
Organism: Bacillus bombysepticus (Prokaryotes > Bacteria > Bacilli > Bacillus) (part 2 of 2)
The steps and any description are KEGG's general ones. This genome's genes are matched to them by orthology.

Reaction sequence 12
4) Molybdopterin => Adenylated molybdopterin. ATP + Molybdopterin <=> Diphosphate + Adenylated molybdopterin (R09726, EC 2.7.7.75). Catalysed by molybdopterin adenylyltransferase: CY96_22975.
5) Adenylated molybdopterin => Molybdoenzyme molybdenum cofactor. Adenylated molybdopterin + Molybdate <=> Molybdoenzyme molybdenum cofactor + AMP + H2O (R09735, EC 2.10.1.1). Catalysed by molybdopterin molybdotransferase: CY96_09760, CY96_16825, CY96_22770.

Reaction sequence 13
1) IMP => N6-(1,2-Dicarboxyethyl)-AMP. GTP + IMP + L-Aspartate <=> GDP + Orthophosphate + N6-(1,2-Dicarboxyethyl)-AMP (R01135, EC 6.3.4.4). Catalysed by adenylosuccinate synthase: CY96_26475.
2) N6-(1,2-Dicarboxyethyl)-AMP => AMP. N6-(1,2-Dicarboxyethyl)-AMP <=> Fumarate + AMP (R01083, EC 4.3.2.2). Catalysed by adenylosuccinate lyase: CY96_00790.
3) AMP => ADP. ATP + AMP <=> 2 ADP (R00127, EC 2.7.4.3). Catalysed by adenylate kinase: CY96_27265.
4) ADP => ATP. ATP + NDP <=> ADP + Nucleoside triphosphate (R00331, EC 2.7.4.6). Catalysed by nucleoside-diphosphate kinase: CY96_06745.

Reaction sequence 14
1) Tetrahydrofolate => 5,10-Methylenetetrahydrofolate. 5,10-Methylenetetrahydrofolate + Glycine + H2O <=> Tetrahydrofolate + L-Serine (R00945, EC 2.1.2.1). Catalysed by glycine hydroxymethyltransferase: CY96_25690.
2) 5,10-Methylenetetrahydrofolate <=> 5,10-Methenyltetrahydrofolate. 5,10-Methylenetetrahydrofolate + NADP+ <=> 5,10-Methenyltetrahydrofolate + NADPH (R01220, EC 1.5.1.5). Catalysed by methylenetetrahydrofolate dehydrogenase (NADP+) / methenyltetrahydrofolate cyclohydrolase: CY96_20090.
3) 5,10-Methenyltetrahydrofolate <=> 10-Formyltetrahydrofolate. 5,10-Methenyltetrahydrofolate + H2O <=> 10-Formyltetrahydrofolate + H+ (R01655, EC 3.5.4.9). Catalysed by methylenetetrahydrofolate dehydrogenase (NADP+) / methenyltetrahydrofolate cyclohydrolase: CY96_20090.
4) 10-Formyltetrahydrofolate => Tetrahydrofolate. Tetrahydrofolate + Formate + ATP <=> ADP + Orthophosphate + 10-Formyltetrahydrofolate (R00943, EC 6.3.4.3). Catalysed by formate--tetrahydrofolate ligase: CY96_09635.

Reaction sequence 15
1) Octanoyl-[acp] => [Glycine cleavage system H]-N6-octanoyl-L-lysine. Octanoyl-[acp] + Glycine cleavage system H <=> [Glycine cleavage system H]-N6-octanoyl-L-lysine + Acyl-carrier protein (R12428, EC 2.3.1.181). Catalysed by lipoyl(octanoyl) transferase: CY96_20225.
2) [Glycine cleavage system H]-N6-octanoyl-L-lysine => Dihydrolipoylprotein. [Glycine cleavage system H]-N6-octanoyl-L-lysine + [Fe-S] cluster scaffold protein carrying a [4Fe-4S]2+ cluster + 2 S-Adenosyl-L-methionine + 2 Reduced [2Fe-2S] ferredoxin + 8 H+ <=> Dihydrolipoylprotein + [Fe-S] cluster scaffold protein + 2 Hydrogen sulfide + 4 Fe2+ + 2 L-Methionine + 2 5'-Deoxyadenosine + 2 Oxidized [2Fe-2S] ferredoxin (R12424, EC 2.8.1.8). Catalysed by lipoyl synthase: CY96_24055.
3) Dihydrolipoylprotein => Enzyme N6-(dihydrolipoyl)lysine. Dihydrolipoylprotein + Lipoyl-carrier protein E2 <=> Glycine cleavage system H + Enzyme N6-(dihydrolipoyl)lysine (R12432, EC 2.3.1.204). Catalysed by lipoyl-[GcvH]:protein N-lipoyltransferase: CY96_26055.

Reaction sequence 16
1) L-Glutamate => L-Glutamyl-tRNA(Glu). tRNA(Glu) + L-Glutamate + ATP <=> L-Glutamyl-tRNA(Glu) + Diphosphate + AMP (R05578, EC 6.1.1.24). Catalysed by nondiscriminating glutamyl-tRNA synthetase: CY96_27050.
2) L-Glutamyl-tRNA(Glu) => (S)-4-Amino-5-oxopentanoate. Reaction R04109 (CY96_21510), as in step 1 of reaction sequence 4.
3) (S)-4-Amino-5-oxopentanoate => 5-Aminolevulinate. Reaction R02272 (CY96_01715, CY96_21485), as in step 2 of reaction sequence 4.
4) 5-Aminolevulinate => Porphobilinogen. Reaction R00036 (CY96_21490), as in step 3 of reaction sequence 4.
5) Porphobilinogen => Hydroxymethylbilane. Reaction R00084 (CY96_21500), as in step 4 of reaction sequence 4.
6) Hydroxymethylbilane => Uroporphyrinogen III. Reaction R03165 (CY96_21495, CY96_09800), as in step 5 of reaction sequence 4.
7) Uroporphyrinogen III => Coproporphyrinogen III. Reaction R03197 (CY96_04635), as in step 6 of reaction sequence 4.
8) Coproporphyrinogen III => Protoporphyrinogen IX. Coproporphyrinogen III + 2 S-Adenosyl-L-methionine <=> Protoporphyrinogen IX + 2 CO2 + 2 L-Methionine + 2 5'-Deoxyadenosine (R06895, EC 1.3.98.3). Catalysed by oxygen-independent coproporphyrinogen III oxidase: CY96_03635, CY96_20765.
9) Protoporphyrinogen IX => Protoporphyrin. Protoporphyrinogen IX + 3 Oxygen <=> Protoporphyrin + 3 Hydrogen peroxide (R03222, EC 1.3.3.4). Catalysed by protoporphyrinogen/coproporphyrinogen III oxidase: CY96_04645, CY96_10850.
10) Protoporphyrin => Heme. Protoporphyrin + Fe2+ <=> Heme + 2 H+ (R00310, EC 4.98.1.1). Catalysed by protoporphyrin/coproporphyrin ferrochelatase: CY96_04640, CY96_04985.

Reaction sequence 17 (genes listed for only part of it)
1) Sulfur-carrier protein => Adenylyl-[sulfur-carrier protein]. Sulfur-carrier protein + ATP <=> Adenylyl-[sulfur-carrier protein] + Diphosphate (R07459, EC 2.7.7.73). Catalysed by sulfur carrier protein ThiS adenylyltransferase: CY96_02920.
2) Adenylyl-[sulfur-carrier protein] => Thiocarboxy-[sulfur-carrier protein]. [Enzyme]-S-sulfanylcysteine + Adenylyl-[sulfur-carrier protein] + Reduced acceptor <=> AMP + Thiocarboxy-[sulfur-carrier protein] + [Enzyme]-cysteine + Acceptor (R07461, EC 2.8.1.4). Catalysed by tRNA uracil 4-sulfurtransferase: CY96_22380.
3) New starting compound: Glycine => Iminoglycine. Glycine + Oxygen <=> Iminoglycine + Hydrogen peroxide (R07463, EC 1.4.3.19). Catalysed by glycine oxidase: CY96_02905.
4) 1-Deoxy-D-xylulose 5-phosphate + Iminoglycine + Thiocarboxy-[sulfur-carrier protein] => 2-[(2R,5Z)-2-Carboxy-4-methylthiazol-5(2H)-ylidene]ethyl phosphate. 1-Deoxy-D-xylulose 5-phosphate + Iminoglycine + Thiocarboxy-[sulfur-carrier protein] <=> 2-[(2R,5Z)-2-Carboxy-4-methylthiazol-5(2H)-ylidene]ethyl phosphate + Sulfur-carrier protein + 2 H2O (R10247, EC 2.8.1.10). Catalysed by thiazole synthase: CY96_02915.
5) 2-[(2R,5Z)-2-Carboxy-4-methylthiazol-5(2H)-ylidene]ethyl phosphate <=> 2-(2-Carboxy-4-methylthiazol-5-yl)ethyl phosphate (R09977, EC 5.3.99.10). Catalysed by thiazole tautomerase (transcriptional regulator TenI): CY96_02900.
6) New starting compound: Aminoimidazole ribotide => 4-Amino-2-methyl-5-(phosphooxymethyl)pyrimidine. Aminoimidazole ribotide + S-Adenosyl-L-methionine <=> 4-Amino-2-methyl-5-(phosphooxymethyl)pyrimidine + 5'-Deoxyadenosine + L-Methionine + Formate + CO (R03472, EC 4.1.99.17). Catalysed by phosphomethylpyrimidine synthase: CY96_25175.
7) 4-Amino-2-methyl-5-(phosphooxymethyl)pyrimidine => 4-Amino-5-hydroxymethyl-2-methylpyrimidine diphosphate. ATP + 4-Amino-2-methyl-5-(phosphooxymethyl)pyrimidine <=> ADP + 4-Amino-5-hydroxymethyl-2-methylpyrimidine diphosphate (R04509, EC 2.7.4.7). Catalysed by hydroxymethylpyrimidine/phosphomethylpyrimidine kinase: CY96_02925.
8) 4-Amino-5-hydroxymethyl-2-methylpyrimidine diphosphate + 2-(2-Carboxy-4-methylthiazol-5-yl)ethyl phosphate => Thiamin monophosphate. 4-Amino-5-hydroxymethyl-2-methylpyrimidine diphosphate + 2-(2-Carboxy-4-methylthiazol-5-yl)ethyl phosphate <=> Thiamin monophosphate + Diphosphate + CO2 (R10712, EC 2.5.1.3). Catalysed by thiamine-phosphate pyrophosphorylase: thiE (CY96_01260).
9) Thiamin monophosphate => Thiamin diphosphate. Reaction R00617. No gene is listed for this step.

Reaction sequence 18
1) L-Glutamine => Carbamoyl phosphate. 2 ATP + L-Glutamine + HCO3- + H2O <=> 2 ADP + Orthophosphate + L-Glutamate + Carbamoyl phosphate (R00575, EC 6.3.5.5). Catalysed by carbamoyl-phosphate synthase large subunit: CY96_18505; carbamoyl-phosphate synthase small subunit: CY96_18510.
2) Carbamoyl phosphate => N-Carbamoyl-L-aspartate. Carbamoyl phosphate + L-Aspartate <=> Orthophosphate + N-Carbamoyl-L-aspartate (R01397, EC 2.1.3.2). Catalysed by aspartate carbamoyltransferase catalytic subunit: CY96_18520.
3) N-Carbamoyl-L-aspartate => (S)-Dihydroorotate. (S)-Dihydroorotate + H2O <=> N-Carbamoyl-L-aspartate (R01993, EC 3.5.2.3). Catalysed by dihydroorotase: CY96_18515, CY96_23400.
4) (S)-Dihydroorotate => Orotate. (S)-Dihydroorotate + NAD+ <=> Orotate + H+ + NADH (R01869, EC 1.3.1.14). Catalysed by dihydroorotate dehydrogenase electron transfer subunit: CY96_18500; dihydroorotate dehydrogenase (NAD+) catalytic subunit: CY96_18495.
5) Orotate + 5-Phospho-alpha-D-ribose 1-diphosphate => Orotidine 5'-phosphate. Orotidine 5'-phosphate + Diphosphate <=> Orotate + 5-Phospho-alpha-D-ribose 1-diphosphate (R01870, EC 2.4.2.10). Catalysed by orotate phosphoribosyltransferase: CY96_18485.
6) Orotidine 5'-phosphate => UMP. Orotidine 5'-phosphate <=> UMP + CO2 (R00965, EC 4.1.1.23). Catalysed by orotidine-5'-phosphate decarboxylase: CY96_18490.

Reaction sequence 19 (genes listed for only part of it)
1) L-Tryptophan => L-Formylkynurenine. L-Tryptophan + Oxygen <=> L-Formylkynurenine (R00678, EC 1.13.11.11). Catalysed by tryptophan 2,3-dioxygenase: CY96_12540.
2) L-Formylkynurenine => L-Kynurenine. L-Formylkynurenine + H2O <=> Formate + L-Kynurenine (R01959, EC 3.5.1.9). Catalysed by arylformamidase: CY96_12545.
3) L-Kynurenine => 3-Hydroxy-L-kynurenine. Reaction R01960. No gene is listed for this step.
4) 3-Hydroxy-L-kynurenine => 3-Hydroxyanthranilate. 3-Hydroxy-L-kynurenine + H2O <=> 3-Hydroxyanthranilate + L-Alanine (R02668, EC 3.7.1.3). Catalysed by kynureninase: CY96_12550.
5) 3-Hydroxyanthranilate => 2-Amino-3-carboxymuconate semialdehyde. Reaction R02665. No gene is listed for this step.
6) 2-Amino-3-carboxymuconate semialdehyde => Quinolinate. Quinolinate + H2O <=> 2-Amino-3-carboxymuconate semialdehyde (R04293). Non-enzymatic.
7) Quinolinate => Nicotinate D-ribonucleotide. Reaction R03348 (CY96_21325), as in step 3 of reaction sequence 8.
8) Nicotinate D-ribonucleotide => Deamino-NAD+. Reaction R03005 (CY96_20840), as in step 4 of reaction sequence 8.
9) Deamino-NAD+ => NAD+. Reaction R00189 (CY96_09070), as in step 5 of reaction sequence 8.

Further reactions
  2-Methoxy-6-all-trans-polyprenyl-1,4-benzoquinol => 5-Methoxy-2-methyl-3-(all-trans-polyprenyl)benzene-1,4-diol. S-Adenosyl-L-methionine + 2-Methoxy-6-all-trans-polyprenyl-1,4-benzoquinol <=> S-Adenosyl-L-homocysteine + 5-Methoxy-2-methyl-3-(all-trans-polyprenyl)benzene-1,4-diol (R09737, EC 2.1.1.201). Catalysed by demethylmenaquinone methyltransferase / 2-methoxy-6-polyprenyl-1,4-benzoquinol methylase: CY96_06735.
  Cob(II)yrinate a,c diamide => Adenosyl cobyrinate a,c diamide. 2 ATP + 2 Cob(II)yrinate a,c diamide + [Reduced NADPH---hemoprotein reductase] <=> 2 Triphosphate + 2 Adenosyl cobyrinate a,c diamide + [Oxidized NADPH---hemoprotein reductase] (R12184, EC 2.5.1.17). Catalysed by cob(I)alamin adenosyltransferase: CY96_06560.
  D-Fructose 6-phosphate => D-Mannose 6-phosphate. D-Mannose 6-phosphate <=> D-Fructose 6-phosphate (R00772, EC 5.3.1.8). Catalysed by mannose-6-phosphate isomerase: CY96_25375, CY96_25405.
  D-Glucose 1-phosphate => UDP-glucose. UTP + D-Glucose 1-phosphate <=> Diphosphate + UDP-glucose (R00289, EC 2.7.7.9). Catalysed by UTP--glucose-1-phosphate uridylyltransferase: CY96_23765, CY96_25460, CY96_28530.
  UDP-glucose => UDP-glucuronate. UDP-glucose + H2O + 2 NAD+ <=> UDP-glucuronate + 2 NADH + 2 H+ (R00286, EC 1.1.1.22). Catalysed by UDPglucose 6-dehydrogenase: CY96_25055, CY96_25425, CY96_28525.
  2-Oxo-3-hydroxy-4-phosphobutanoate <=> O-Phospho-4-hydroxy-L-threonine. O-Phospho-4-hydroxy-L-threonine + 2-Oxoglutarate <=> 2-Oxo-3-hydroxy-4-phosphobutanoate + L-Glutamate (R05085, EC 2.6.1.52). Catalysed by phosphoserine aminotransferase: CY96_15040.
  Thiamin monophosphate => Thiamine. Thiamin monophosphate + H2O <=> Thiamine + Orthophosphate (R02135, EC 3.1.3.1). Catalysed by alkaline phosphatase: CY96_13765, CY96_20910.
  Thiamine => Thiamin diphosphate. ATP + Thiamine <=> AMP + Thiamin diphosphate (R00619, EC 2.7.6.2). Catalysed by thiamine pyrophosphokinase: CY96_18375.
  3-Aminopropanal => beta-Alanine. 3-Aminopropanal + NAD+ + H2O <=> beta-Alanine + NADH + H+ (R00904, EC 1.2.1.3). Catalysed by aldehyde dehydrogenase (NAD+): CY96_05595, CY96_12925, CY96_16765.
  8-Amino-7-(carboxyamino)nonanoate => Dethiobiotin. 8-Amino-7-(carboxyamino)nonanoate + ATP <=> Dethiobiotin + ADP + Orthophosphate (R12934, EC 6.3.3.3). Catalysed by dethiobiotin synthetase: CY96_19685.
  [Lipoyl-carrier protein E2]-N6-octanoyl-L-lysine => Enzyme N6-(dihydrolipoyl)lysine. [Lipoyl-carrier protein E2]-N6-octanoyl-L-lysine + [Fe-S] cluster scaffold protein carrying a [4Fe-4S]2+ cluster + 2 S-Adenosyl-L-methionine + 2 Reduced [2Fe-2S] ferredoxin + 8 H+ <=> Enzyme N6-(dihydrolipoyl)lysine + [Fe-S] cluster scaffold protein + 2 Hydrogen sulfide + 4 Fe2+ + 2 L-Methionine + 2 5'-Deoxyadenosine + 2 Oxidized [2Fe-2S] ferredoxin (R12423, EC 2.8.1.8). Catalysed by lipoyl synthase: CY96_24055.
  D-Ribose 5-phosphate + D-Glyceraldehyde 3-phosphate + L-Glutamine => Pyridoxal phosphate. D-Ribose 5-phosphate + D-Glyceraldehyde 3-phosphate + L-Glutamine <=> Pyridoxal phosphate + L-Glutamate + 3 H2O + Orthophosphate (R10089, EC 4.3.3.6). Catalysed by pyridoxal 5'-phosphate synthase pdxS subunit: CY96_26645; pyridoxal 5'-phosphate synthase pdxT subunit: CY96_26650.
  4-Amino-4-deoxychorismate => 4-Aminobenzoate. 4-Amino-4-deoxychorismate <=> 4-Aminobenzoate + Pyruvate (R05553, EC 4.1.3.38). Catalysed by 4-amino-4-deoxychorismate lyase: CY96_26955.
  Phylloquinone => Phylloquinol. Phylloquinone + NADH + H+ <=> Phylloquinol + NAD+ (R03816, EC 1.6.5.2). Catalysed by NAD(P)H dehydrogenase (quinone): CY96_23985.
  Heme => Heme O. Heme + H2O + trans,trans-Farnesyl diphosphate <=> Heme O + Diphosphate (R07411, EC 2.5.1.141). Catalysed by heme o synthase: CY96_18805.
  Heme O => Heme A. Heme O + H2O + 2 Acceptor <=> Heme A + 2 Reduced acceptor (R07412, EC 1.17.99.9). Catalysed by heme a synthase: CY96_18810.
  GTP => 7,8-Dihydroneopterin 3'-triphosphate. GTP + H2O <=> 7,8-Dihydroneopterin 3'-triphosphate + Formate (R00424, EC 3.5.4.16). Catalysed by GTP cyclohydrolase IA: CY96_06725.
  7,8-Dihydroneopterin 3'-triphosphate => 6-Pyruvoyltetrahydropterin. 7,8-Dihydroneopterin 3'-triphosphate <=> 6-Pyruvoyltetrahydropterin + Triphosphate (R04286, EC 4.2.3.12). Catalysed by 6-pyruvoyltetrahydropterin/6-carboxytetrahydropterin synthase: CY96_05885.
  4-Methyl-5-(2-phosphooxyethyl)thiazole + 4-Amino-5-hydroxymethyl-2-methylpyrimidine diphosphate => Thiamin monophosphate. 4-Amino-5-hydroxymethyl-2-methylpyrimidine diphosphate + 4-Methyl-5-(2-phosphooxyethyl)thiazole <=> Diphosphate + Thiamin monophosphate (R03223, EC 2.5.1.3). Catalysed by thiamine-phosphate pyrophosphorylase: thiE.
  Menaquinone => Menaquinol. Menaquinone + H+ + NADH <=> Menaquinol + NAD+ (R02964, EC 1.6.5.2). Catalysed by NAD(P)H dehydrogenase (quinone): CY96_23985.
  NAD+ => NADP+. ATP + NAD+ <=> ADP + NADP+ (R00104, EC 2.7.1.23). Catalysed by NAD+ kinase: ppnK (CY96_05220), ppnK (CY96_22355).
  Dihydrofolate <=> Folate. Dihydrofolate + NAD+ <=> Folate + NADH + H+ (R02235, EC 1.5.1.3). Catalysed by dihydrofolate reductase: CY96_10090.
  Folate => Tetrahydrofolate. Tetrahydrofolate + 2 NAD+ <=> Folate + 2 NADH + 2 H+ (R00937, EC 1.5.1.3). Catalysed by dihydrofolate reductase: CY96_10090.
  Tetrahydrofolate <=> THF-L-glutamate. ATP + Tetrahydrofolate + L-Glutamate <=> ADP + Orthophosphate + THF-L-glutamate (R00942, EC 6.3.2.17). Catalysed by dihydrofolate synthase / folylpolyglutamate synthase: CY96_21465.
  Folate => Tetrahydrofolate. Tetrahydrofolate + 2 NADP+ <=> Folate + 2 NADPH + 2 H+ (R00940, EC 1.5.1.3). Catalysed by dihydrofolate reductase: CY96_10090.
  Dihydrofolate <=> Folate. Dihydrofolate + NADP+ <=> Folate + NADPH + H+ (R02236, EC 1.5.1.3). Catalysed by dihydrofolate reductase: CY96_10090.
  UDP-glucuronate <=> UDP-D-galacturonate (R01385, EC 5.1.3.6). Catalysed by UDP-glucuronate 4-epimerase: CY96_25440.
  Thiamine => 5-(2-Hydroxyethyl)-4-methylthiazole + 4-Amino-5-hydroxymethyl-2-methylpyrimidine. Thiamine + H2O <=> 4-Amino-5-hydroxymethyl-2-methylpyrimidine + 5-(2-Hydroxyethyl)-4-methylthiazole + H+ (R02133, EC 3.5.99.2). Catalysed by thiaminase (transcriptional activator TenA): CY96_02880, CY96_11815.
  4-Amino-5-hydroxymethyl-2-methylpyrimidine => 4-Amino-2-methyl-5-(phosphooxymethyl)pyrimidine. ATP + 4-Amino-5-hydroxymethyl-2-methylpyrimidine <=> ADP + 4-Amino-2-methyl-5-(phosphooxymethyl)pyrimidine (R03471, EC 2.7.1.49). Catalysed by hydroxymethylpyrimidine/phosphomethylpyrimidine kinase: CY96_02925.
  5-(2-Hydroxyethyl)-4-methylthiazole => 4-Methyl-5-(2-phosphooxyethyl)thiazole. ATP + 5-(2-Hydroxyethyl)-4-methylthiazole <=> ADP + 4-Methyl-5-(2-phosphooxyethyl)thiazole (R04448, EC 2.7.1.50). Catalysed by hydroxyethylthiazole kinase: CY96_01255.
  Enzyme N6-(dihydrolipoyl)lysine <=> Enzyme N6-(lipoyl)lysine. Enzyme N6-(dihydrolipoyl)lysine + NAD+ <=> Enzyme N6-(lipoyl)lysine + NADH + H+ (R07618, EC 1.8.1.4). Catalysed by dihydrolipoyl dehydrogenase: acoL (CY96_12630), CY96_18930, CY96_19905.
  Pyridoxal <=> Pyridoxal phosphate. ATP + Pyridoxal <=> ADP + Pyridoxal phosphate (R00174, EC 2.7.1.35). Catalysed by pyridoxine kinase: CY96_26190.
  L-Methionine => S-Adenosyl-L-methionine. Orthophosphate + Diphosphate + S-Adenosyl-L-methionine <=> ATP + L-Methionine + H2O (R00177, EC 2.5.1.6). Catalysed by S-adenosylmethionine synthetase: CY96_22995.
  Nicotinate => Nicotinate D-ribonucleotide. Nicotinate D-ribonucleotide + Diphosphate + ADP + Orthophosphate <=> Nicotinate + 5-Phospho-alpha-D-ribose 1-diphosphate + ATP + H2O + H+ (R01724, EC 6.3.4.21). Catalysed by nicotinate phosphoribosyltransferase: CY96_02155, CY96_22600.
  Cob(I)alamin => Cobamide coenzyme. ATP + Cob(I)alamin <=> Triphosphate + Cobamide coenzyme (R01492, EC 2.5.1.17). Catalysed by cob(I)alamin adenosyltransferase: CY96_06560.
  Pyridoxine <=> Pyridoxine phosphate. ATP + Pyridoxine <=> ADP + Pyridoxine phosphate (R01909, EC 2.7.1.35). Catalysed by pyridoxine kinase: CY96_26190.
  3-(4-Hydroxyphenyl)pyruvate => Homogentisate. 3-(4-Hydroxyphenyl)pyruvate + Oxygen <=> Homogentisate + CO2 (R02521, EC 1.13.11.27). Catalysed by 4-hydroxyphenylpyruvate dioxygenase: CY96_00375.
  L-Cysteine => [Enzyme]-S-sulfanylcysteine. [Enzyme]-cysteine + L-Cysteine <=> [Enzyme]-S-sulfanylcysteine + L-Alanine (R07460, EC 2.8.1.7). Catalysed by cysteine desulfurase: CY96_21165, CY96_21335, CY96_22385.
  Octanoic acid => [Lipoyl-carrier protein E2]-N6-octanoyl-L-lysine. ATP + Octanoic acid + Lipoyl-carrier protein E2 <=> [Lipoyl-carrier protein E2]-N6-octanoyl-L-lysine + AMP + Diphosphate (R12429, EC 6.3.1.20). Catalysed by lipoate---protein ligase: CY96_04725.
  7,8-Dihydrobiopterin => Tetrahydrobiopterin. Tetrahydrobiopterin + NADP+ <=> 7,8-Dihydrobiopterin + NADPH + H+ (R11765, EC 1.5.1.3). Catalysed by dihydrofolate reductase: CY96_10090.
  THF-polyglutamate <=> THF-polyglutamate. ATP + THF-polyglutamate(n) + L-Glutamate <=> ADP + Orthophosphate + THF-polyglutamate(n+1) (R04241, EC 6.3.2.17). Catalysed by dihydrofolate synthase / folylpolyglutamate synthase: CY96_21465.

This pathway is Biosynthesis of cofactors - Bacillus bombysepticus.
KEGG pathway bby01240

Modules complete in this genome
  Riboflavin biosynthesis, plants and bacteria, GTP => riboflavin/FMN/FAD (M00125)
  Tetrahydrofolate biosynthesis, GTP => THF (M00126)
  Adenine ribonucleotide biosynthesis, IMP => ADP,ATP (M00049)
  Pyrimidine ribonucleotide biosynthesis, UMP => UDP/UTP,CDP/CTP (M00052)
  C1-unit interconversion, prokaryotes (M00140)
  NAD biosynthesis, aspartate => quinolinate => NAD (M00115)
  Menaquinone biosynthesis, chorismate (+ polyprenyl-PP) => menaquinol (M00116)
  Pantothenate biosynthesis, valine/L-aspartate => pantothenate (M00119)
  Coenzyme A biosynthesis, pantothenate => CoA (M00120)
  Biotin biosynthesis, pimeloyl-ACP/CoA => biotin (M00123)
  Pimeloyl-ACP biosynthesis, BioC-BioH pathway, malonyl-ACP => pimeloyl-ACP (M00572)
  Siroheme biosynthesis, glutamyl-tRNA => siroheme (M00846)
  Lipoic acid biosynthesis, animals and bacteria, octanoyl-ACP => dihydrolipoyl-H => dihydrolipoyl-E2 (M00883)
  Molybdenum cofactor biosynthesis, GTP => molybdenum cofactor (M00880)
  Heme biosynthesis, bacteria, glutamyl-tRNA => coproporphyrin III => heme (M00926)
  Pyridoxal phosphate biosynthesis, R5P + glyceraldehyde-3P + glutamine => pyridoxal-P (M00916)
